A KEGG organism pathway
Organism: Mycobacterium tuberculosis variant bovis BCG Pasteur 1173P2 (Prokaryotes > Bacteria > Actinomycetota > Mycobacterium)
The steps and any description are KEGG's general ones. This genome's genes are matched to them by orthology.

[Reaction sequence 1]
(1) Propanoyl-CoA => (S)-Methylmalonyl-CoA. ATP + Propanoyl-CoA + HCO3- <=> ADP + Orthophosphate + (S)-Methylmalonyl-CoA (R01859, EC 6.4.1.3). Catalysed by acetyl-CoA/propionyl-CoA/long-chain acyl-CoA carboxylase, biotin carboxylase, biotin carboxyl carrier protein: accA3 (BCG_3314); acetyl-CoA/propionyl-CoA carboxylase carboxyl transferase subunit: accD6 (BCG_2264); propionyl-CoA/long-chain acyl-CoA carboxylase carboxyl transferase subunit: accD5 (BCG_3309); acyl-CoA carboxylase epsilon subunit: BCG_3310.
(2) (S)-Methylmalonyl-CoA <=> (R)-Methylmalonyl-CoA. (R)-Methylmalonyl-CoA <=> (S)-Methylmalonyl-CoA (R02765, EC 5.1.99.1). Catalysed by methylmalonyl-CoA/ethylmalonyl-CoA epimerase: BCG_1384c.
(3) (R)-Methylmalonyl-CoA <=> Succinyl-CoA (R00833, EC 5.4.99.2). Catalysed by methylmalonyl-CoA mutase: mutA (BCG_1555), mutB (BCG_1556).

[Reaction sequence 2 (genes listed for only part of it)]
(1) L-Leucine <=> 4-Methyl-2-oxopentanoate. L-Leucine + 2-Oxoglutarate <=> 4-Methyl-2-oxopentanoate + L-Glutamate (R01090, EC 2.6.1.42). Catalysed by branched-chain amino acid aminotransferase: ilvE (BCG_2226c).
(2) 4-Methyl-2-oxopentanoate + Enzyme N6-(lipoyl)lysine => [Dihydrolipoyllysine-residue (2-methylpropanoyl)transferase] S-(3-methylbutanoyl)dihydrolipoyllysine. 4-Methyl-2-oxopentanoate + Thiamin diphosphate <=> 3-Methyl-1-hydroxybutyl-ThPP + CO2 (R07601, EC 1.2.4.4). Catalysed by 2-oxoisovalerate dehydrogenase E1 component subunit alpha: pdhA (BCG_2517c); 2-oxoisovalerate dehydrogenase E1 component subunit beta: pdhB (BCG_2516c). Then: 3-Methyl-1-hydroxybutyl-ThPP + Enzyme N6-(lipoyl)lysine <=> [Dihydrolipoyllysine-residue (2-methylpropanoyl)transferase] S-(3-methylbutanoyl)dihydrolipoyllysine + Thiamin diphosphate (R07602, EC 1.2.4.4). Catalysed by 2-oxoisovalerate dehydrogenase E1 component subunit alpha: pdhA; 2-oxoisovalerate dehydrogenase E1 component subunit beta: pdhB.
(3) [Dihydrolipoyllysine-residue (2-methylpropanoyl)transferase] S-(3-methylbutanoyl)dihydrolipoyllysine => 3-Methylbutanoyl-CoA + Enzyme N6-(dihydrolipoyl)lysine. 3-Methylbutanoyl-CoA + Enzyme N6-(dihydrolipoyl)lysine <=> CoA + [Dihydrolipoyllysine-residue (2-methylpropanoyl)transferase] S-(3-methylbutanoyl)dihydrolipoyllysine (R04097, EC 2.3.1.168). Catalysed by 2-oxoisovalerate dehydrogenase E2 component (dihydrolipoyl transacylase): pdhC (BCG_2515c).
(4) Enzyme N6-(dihydrolipoyl)lysine => Enzyme N6-(lipoyl)lysine. Enzyme N6-(dihydrolipoyl)lysine + NAD+ <=> Enzyme N6-(lipoyl)lysine + NADH + H+ (R07618, EC 1.8.1.4). Catalysed by dihydrolipoyl dehydrogenase: lpd (BCG_0502).
(5) From the product of step 3: 3-Methylbutanoyl-CoA => 3-Methylcrotonyl-CoA. 3-Methylbutanoyl-CoA + FAD <=> 3-Methylcrotonyl-CoA + FADH2 (R04095, EC 1.3.8.7). Catalysed by acyl-CoA dehydrogenase: fadE1 (BCG_0165c), fadE2 (BCG_0190c), fadE4 (BCG_0268), fadE13 (BCG_1029c), fadE23 (BCG_3163).
(6) 3-Methylcrotonyl-CoA => 3-Methylglutaconyl-CoA. ATP + 3-Methylcrotonyl-CoA + HCO3- <=> ADP + Orthophosphate + 3-Methylglutaconyl-CoA (R04138, EC 6.4.1.4). Catalysed by 3-methylcrotonyl-CoA carboxylase alpha subunit: accA1 (BCG_2521c); 3-methylcrotonyl-CoA carboxylase beta subunit: accD1 (BCG_2522c).
(7) 3-Methylglutaconyl-CoA <=> (S)-3-Hydroxy-3-methylglutaryl-CoA. Reaction R02085. No gene is listed for this step.
(8) (S)-3-Hydroxy-3-methylglutaryl-CoA => Acetoacetate. Reaction R01360. No gene is listed for this step.

[Further reactions]
- 3-Methyl-2-oxobutanoic acid + Thiamin diphosphate => 2-Methyl-1-hydroxypropyl-ThPP. 3-Methyl-2-oxobutanoic acid + Thiamin diphosphate <=> 2-Methyl-1-hydroxypropyl-ThPP + CO2 (R07599, EC 1.2.4.4). Catalysed by 2-oxoisovalerate dehydrogenase E1 component subunit alpha: pdhA; 2-oxoisovalerate dehydrogenase E1 component subunit beta: pdhB.
- 2-Methyl-1-hydroxypropyl-ThPP + Enzyme N6-(lipoyl)lysine <=> [Dihydrolipoyllysine-residue (2-methylpropanoyl)transferase] S-(2-methylpropanoyl)dihydrolipoyllysine + Thiamin diphosphate (R07600, EC 1.2.4.4). Catalysed by 2-oxoisovalerate dehydrogenase E1 component subunit alpha: pdhA; 2-oxoisovalerate dehydrogenase E1 component subunit beta: pdhB.
- (S)-3-Methyl-2-oxopentanoic acid + Thiamin diphosphate => 2-Methyl-1-hydroxybutyl-ThPP. (S)-3-Methyl-2-oxopentanoic acid + Thiamin diphosphate <=> 2-Methyl-1-hydroxybutyl-ThPP + CO2 (R07603, EC 1.2.4.4). Catalysed by 2-oxoisovalerate dehydrogenase E1 component subunit alpha: pdhA; 2-oxoisovalerate dehydrogenase E1 component subunit beta: pdhB.
- Enzyme N6-(lipoyl)lysine + 2-Methyl-1-hydroxybutyl-ThPP => [Dihydrolipoyllysine-residue (2-methylpropanoyl)transferase] S-(2-methylbutanoyl)dihydrolipoyllysine + Thiamin diphosphate. 2-Methyl-1-hydroxybutyl-ThPP + Enzyme N6-(lipoyl)lysine <=> [Dihydrolipoyllysine-residue (2-methylpropanoyl)transferase] S-(2-methylbutanoyl)dihydrolipoyllysine + Thiamin diphosphate (R07604, EC 1.2.4.4). Catalysed by 2-oxoisovalerate dehydrogenase E1 component subunit alpha: pdhA; 2-oxoisovalerate dehydrogenase E1 component subunit beta: pdhB.
- [Dihydrolipoyllysine-residue (2-methylpropanoyl)transferase] S-(2-methylbutanoyl)dihydrolipoyllysine => (S)-2-Methylbutanoyl-CoA + Enzyme N6-(dihydrolipoyl)lysine. (S)-2-Methylbutanoyl-CoA + Enzyme N6-(dihydrolipoyl)lysine <=> CoA + [Dihydrolipoyllysine-residue (2-methylpropanoyl)transferase] S-(2-methylbutanoyl)dihydrolipoyllysine (R03174, EC 2.3.1.168). Catalysed by 2-oxoisovalerate dehydrogenase E2 component (dihydrolipoyl transacylase): pdhC.
- (S)-2-Methylbutanoyl-CoA => 2-Methylbut-2-enoyl-CoA. (S)-2-Methylbutanoyl-CoA + Acceptor <=> 2-Methylbut-2-enoyl-CoA + Reduced acceptor (R03172, EC 1.3.8.5, 1.3.8.7). Catalysed by acyl-CoA dehydrogenase: fadE1, fadE2, fadE4, fadE13, fadE23; short-chain 2-methylacyl-CoA dehydrogenase: fadE19 (BCG_2520c).
- 2-Methylbut-2-enoyl-CoA => (2S,3S)-3-Hydroxy-2-methylbutanoyl-CoA. (2S,3S)-3-Hydroxy-2-methylbutanoyl-CoA <=> 2-Methylbut-2-enoyl-CoA + H2O (R04204, EC 4.2.1.17). Catalysed by enoyl-CoA hydratase: echA8 (BCG_1128c), echA12 (BCG_1533), echA14 (BCG_2504), echA17 (BCG_3063c); 3-hydroxyacyl-CoA dehydrogenase / enoyl-CoA hydratase / 3-hydroxybutyryl-CoA epimerase: fadB (BCG_0912).
- (2S,3S)-3-Hydroxy-2-methylbutanoyl-CoA <=> 2-Methylacetoacetyl-CoA. (2S,3S)-3-Hydroxy-2-methylbutanoyl-CoA + NAD+ <=> 2-Methylacetoacetyl-CoA + NADH + H+ (R04203, EC 1.1.1.35). Catalysed by 3-hydroxyacyl-CoA dehydrogenase / enoyl-CoA hydratase / 3-hydroxybutyryl-CoA epimerase: fadB.
- 2-Methylacetoacetyl-CoA => Propanoyl-CoA + Acetyl-CoA. Propanoyl-CoA + Acetyl-CoA <=> CoA + 2-Methylacetoacetyl-CoA (R00927, EC 2.3.1.16). Catalysed by acetyl-CoA acyltransferase: ltp1 (BCG_2808c), fadA5 (BCG_3610), fadA6 (BCG_3620c).
- Acetyl-CoA <=> Acetoacetyl-CoA. 2 Acetyl-CoA <=> CoA + Acetoacetyl-CoA (R00238, EC 2.3.1.16, 2.3.1.9). Catalysed by acetyl-CoA C-acetyltransferase: fadA5, fadA6, fadA2 (BCG_0281), fadA (BCG_0911), BCG_0966c, fadA3 (BCG_1132c), fadA4 (BCG_1385), BCG_1903, BCG_3587; acetyl-CoA acyltransferase: ltp1, fadA5, fadA6.
- [Dihydrolipoyllysine-residue (2-methylpropanoyl)transferase] S-(2-methylpropanoyl)dihydrolipoyllysine => 2-Methylpropanoyl-CoA + Enzyme N6-(dihydrolipoyl)lysine. 2-Methylpropanoyl-CoA + Enzyme N6-(dihydrolipoyl)lysine <=> CoA + [Dihydrolipoyllysine-residue (2-methylpropanoyl)transferase] S-(2-methylpropanoyl)dihydrolipoyllysine (R02662, EC 2.3.1.168). Catalysed by 2-oxoisovalerate dehydrogenase E2 component (dihydrolipoyl transacylase): pdhC.
- 2-Methylpropanoyl-CoA => 2-Methylprop-2-enoyl-CoA. 2-Methylpropanoyl-CoA + Acceptor <=> 2-Methylprop-2-enoyl-CoA + Reduced acceptor (R02661, EC 1.3.8.5, 1.3.8.7). Catalysed by acyl-CoA dehydrogenase: fadE1, fadE2, fadE4, fadE13, fadE23; short-chain 2-methylacyl-CoA dehydrogenase: fadE19.
- 2-Methylprop-2-enoyl-CoA => (S)-3-Hydroxyisobutyryl-CoA. 2-Methylprop-2-enoyl-CoA + H2O <=> (S)-3-Hydroxyisobutyryl-CoA (R04224, EC 4.2.1.17). Catalysed by enoyl-CoA hydratase: echA8, echA12, echA14, echA17; 3-hydroxyacyl-CoA dehydrogenase / enoyl-CoA hydratase / 3-hydroxybutyryl-CoA epimerase: fadB.
- (S)-3-Hydroxyisobutyrate <=> (S)-Methylmalonate semialdehyde. (S)-3-Hydroxyisobutyrate + NAD+ <=> (S)-Methylmalonate semialdehyde + NADH + H+ (R05066, EC 1.1.1.31). Catalysed by 3-hydroxyisobutyrate dehydrogenase: mmsB (BCG_0802c).
- (S)-Methylmalonate semialdehyde => Methylmalonate. (S)-Methylmalonate semialdehyde + NAD+ + H2O <=> Methylmalonate + NADH + H+ (R03869, EC 1.2.1.3). Catalysed by aldehyde dehydrogenase (NAD+): BCG_0183, BCG_0259c, aldA (BCG_0820).
- 3-Methylcrotonyl-CoA <=> 3-Hydroxyisovaleryl-CoA. 3-Hydroxyisovaleryl-CoA <=> 3-Methylcrotonyl-CoA + H2O (R04137, EC 4.2.1.17). Catalysed by enoyl-CoA hydratase: echA8, echA12, echA14, echA17; 3-hydroxyacyl-CoA dehydrogenase / enoyl-CoA hydratase / 3-hydroxybutyryl-CoA epimerase: fadB.
- Acetoacetate <=> Acetoacetyl-CoA. Succinyl-CoA + Acetoacetate <=> Succinate + Acetoacetyl-CoA (R00410, EC 2.8.3.5). Catalysed by 3-oxoacid CoA-transferase subunit A: scoA (BCG_2524c); 3-oxoacid CoA-transferase subunit B: scoB (BCG_2523c).
- L-Valine <=> 3-Methyl-2-oxobutanoic acid. L-Valine + 2-Oxoglutarate <=> 3-Methyl-2-oxobutanoic acid + L-Glutamate (R01214, EC 2.6.1.42). Catalysed by branched-chain amino acid aminotransferase: ilvE.
- 2-Methyl-3-oxopropanoate => Propanoyl-CoA. 2-Methyl-3-oxopropanoate + CoA + NAD+ <=> Propanoyl-CoA + CO2 + NADH + H+ (R00922, EC 1.2.1.27). Catalysed by malonate-semialdehyde dehydrogenase (acetylating) / methylmalonate-semialdehyde dehydrogenase: mmsA (BCG_0804c).
- L-Isoleucine <=> (S)-3-Methyl-2-oxopentanoic acid. L-Isoleucine + 2-Oxoglutarate <=> (S)-3-Methyl-2-oxopentanoic acid + L-Glutamate (R02199, EC 2.6.1.42). Catalysed by branched-chain amino acid aminotransferase: ilvE.
- L-3-Aminoisobutanoate <=> (S)-Methylmalonate semialdehyde. L-3-Aminoisobutanoate + 2-Oxoglutarate <=> (S)-Methylmalonate semialdehyde + L-Glutamate (R04188, EC 2.6.1.22). Catalysed by 4-aminobutyrate aminotransferase / (S)-3-amino-2-methylpropionate transaminase / 5-aminovalerate transaminase: gabT (BCG_2612).

[Compounds on the reference map, across all species]
Acetyl-CoA; Thiamin diphosphate; Succinyl-CoA; Propanoyl-CoA; L-Leucine; 3-Methyl-2-oxobutanoic acid; Acetoacetate; L-Valine; 4-Methyl-2-oxopentanoate; Acetoacetyl-CoA; 2-Methyl-3-oxopropanoate; (S)-3-Hydroxy-3-methylglutaryl-CoA; L-Isoleucine; 2-Methylpropanoyl-CoA; (S)-3-Methyl-2-oxopentanoic acid; (S)-Methylmalonyl-CoA; (R)-3-Amino-2-methylpropanoate; (R)-Methylmalonyl-CoA; Methylmalonate; 3-Methylbutanoyl-CoA; 3-Methylcrotonyl-CoA; 3-Methylglutaconyl-CoA; L-3-Aminoisobutanoate; 2-Methylacetoacetyl-CoA; 2-Methylbut-2-enoyl-CoA; 2-Methylprop-2-enoyl-CoA; (2S,3S)-3-Hydroxy-2-methylbutanoyl-CoA; Branched chain fatty acid; 3-Hydroxyisovaleryl-CoA; (S)-3-Hydroxyisobutyryl-CoA; (S)-3-Hydroxyisobutyrate; (S)-Methylmalonate semialdehyde; Enzyme N6-(lipoyl)lysine; Enzyme N6-(dihydrolipoyl)lysine; 3-Methyl-1-hydroxybutyl-ThPP; [Dihydrolipoyllysine-residue (2-methylpropanoyl)transferase] S-(3-methylbutanoyl)dihydrolipoyllysine; 2-Methyl-1-hydroxypropyl-ThPP; [Dihydrolipoyllysine-residue (2-methylpropanoyl)transferase] S-(2-methylpropanoyl)dihydrolipoyllysine; 2-Methyl-1-hydroxybutyl-ThPP; [Dihydrolipoyllysine-residue (2-methylpropanoyl)transferase] S-(2-methylbutanoyl)dihydrolipoyllysine; (S)-2-Methylbutanoyl-CoA; 3-Hydroxyisovalerate

The pathway described above: Valine, leucine and isoleucine degradation - Mycobacterium tuberculosis variant bovis BCG Pasteur 1173P2
KEGG pathway mbb00280
Class: Metabolism > Amino acid metabolism

[Modules complete in this genome]
- Propanoyl-CoA metabolism, propanoyl-CoA => succinyl-CoA (M00741)

[Related pathways]
- Citrate cycle (TCA cycle); Pyrimidine metabolism; Valine, leucine and isoleucine biosynthesis; Propanoate metabolism; Terpenoid backbone biosynthesis
